A KEGG organism pathway
Organism: Pseudomonas putida GB-1 (Prokaryotes > Bacteria > other Gammaproteobacteria > Pseudomonas) (part 5 of 10)
Projected from a reference pathway through KEGG orthologs, so not all of it need apply to this organism.

## Reaction sequence 73
2. UDP-glucuronate <=> UDP-D-galacturonate (R01385, EC 5.1.3.6). Catalysed by UDP-glucuronate 4-epimerase: PputGB1_2847.

## Reaction sequence 74
1. UDP-N-acetyl-alpha-D-glucosamine <=> UDP-N-acetyl-D-mannosamine (R00420, EC 5.1.3.14). Catalysed by UDP-N-acetylglucosamine 2-epimerase (non-hydrolysing): PputGB1_1391.
2. UDP-N-acetyl-D-mannosamine <=> UDP-N-acetyl-D-mannosaminouronate. UDP-N-acetyl-D-mannosamine + 2 NAD+ + H2O <=> UDP-N-acetyl-D-mannosaminouronate + 2 NADH + 2 H+ (R03317, EC 1.1.1.336). Catalysed by UDP-N-acetyl-D-mannosaminuronic acid dehydrogenase: PputGB1_1390.

## Reaction sequence 75 (genes listed for only part of it)
1. Uroporphyrinogen III <=> Precorrin 2. Reaction R03194 (PputGB1_3604, PputGB1_1601, PputGB1_0213), as in step 6 of reaction sequence 20.
2. Precorrin 2 <=> Sirohydrochlorin. Reaction R03947 (PputGB1_3604), as in step 7 of reaction sequence 20.
3. Sirohydrochlorin <=> Cobalt-sirohydrochlorin. Reaction R05807. No gene is listed for this step.
4. Cobalt-sirohydrochlorin <=> Cobalt-factor III. Cobalt-sirohydrochlorin + S-Adenosyl-L-methionine <=> Cobalt-factor III + S-Adenosyl-L-homocysteine (R05808, EC 2.1.1.151). Catalysed by precorrin-2/cobalt-factor-2 C20-methyltransferase: PputGB1_4883.
5. Cobalt-factor III <=> Cobalt-precorrin 4. S-Adenosyl-L-methionine + Cobalt-factor III + Reduced acceptor <=> S-Adenosyl-L-homocysteine + Cobalt-precorrin 4 + Acceptor (R11580, EC 2.1.1.272). Catalysed by cobalt-precorrin 5A hydrolase / cobalt-factor III methyltransferase / precorrin-3B C17-methyltransferase: PputGB1_4882.
6. Cobalt-precorrin 4 <=> Cobalt-precorrin 5A. Cobalt-precorrin 4 + S-Adenosyl-L-methionine <=> Cobalt-precorrin 5A + S-Adenosyl-L-homocysteine (R05810, EC 2.1.1.271). Catalysed by precorrin-4/cobalt-precorrin-4 C11-methyltransferase: PputGB1_2530.
7. Cobalt-precorrin 5A <=> Cobalt-precorrin 5B. Cobalt-precorrin 5A + H2O <=> Cobalt-precorrin 5B + Acetaldehyde (R07772, EC 3.7.1.12). Catalysed by cobalt-precorrin 5A hydrolase: PputGB1_2531; cobalt-precorrin 5A hydrolase / cobalt-factor III methyltransferase / precorrin-3B C17-methyltransferase: PputGB1_4882.
8. Cobalt-precorrin 5B <=> Cobalt-precorrin 6. Cobalt-precorrin 5B + S-Adenosyl-L-methionine <=> Cobalt-precorrin 6 + S-Adenosyl-L-homocysteine (R07773, EC 2.1.1.195). Catalysed by cobalt-precorrin-5B (C1)-methyltransferase: PputGB1_4887.
9. Cobalt-precorrin 6 <=> Cobalt-dihydro-precorrin 6. Cobalt-precorrin 6 + NADH + H+ <=> Cobalt-dihydro-precorrin 6 + NAD+ (R05812, EC 1.3.1.106). Catalysed by precorrin-6A/cobalt-precorrin-6A reductase: PputGB1_4888.
10. Cobalt-dihydro-precorrin 6 <=> Cobalt-precorrin 7. Cobalt-dihydro-precorrin 6 + S-Adenosyl-L-methionine <=> Cobalt-precorrin 7 + S-Adenosyl-L-homocysteine + CO2 (R07774, EC 2.1.1.196). Catalysed by precorrin-6B C5,15-methyltransferase / cobalt-precorrin-6B C5,C15-methyltransferase: PputGB1_4886.
11. Cobalt-precorrin 7 <=> Cobalt-precorrin 8. Cobalt-precorrin 7 + S-Adenosyl-L-methionine <=> Cobalt-precorrin 8 + S-Adenosyl-L-homocysteine (R07775, EC 2.1.1.289). Catalysed by precorrin-6B C5,15-methyltransferase / cobalt-precorrin-6B C5,C15-methyltransferase: PputGB1_4886.
12. Cobalt-precorrin 8 <=> Cobyrinate (R05814, EC 5.4.99.60). Catalysed by precorrin-8X/cobalt-precorrin-8 methylmutase: PputGB1_4884.
13. Cobyrinate <=> Cob(II)yrinate a,c diamide. Cobyrinate + 2 L-Glutamine + 2 ATP + 2 H2O <=> Cob(II)yrinate a,c diamide + 2 L-Glutamate + 2 ADP + 2 Orthophosphate (R05815, EC 6.3.5.11). Catalysed by cobyrinic acid a,c-diamide synthase: PputGB1_1272.

## Reaction sequence 76 (genes listed for only part of it)
1. GTP <=> Formamidopyrimidine nucleoside triphosphate. Reaction R00428 (PputGB1_1401, PputGB1_5412), as in step 1 of reaction sequence 21.
2. Formamidopyrimidine nucleoside triphosphate <=> 2,5-Diaminopyrimidine nucleoside triphosphate. Reaction R05046 (PputGB1_1401, PputGB1_5412), as in step 2 of reaction sequence 21.
3. 2,5-Diaminopyrimidine nucleoside triphosphate <=> 2,5-Diamino-6-(5'-triphosphoryl-3',4'-trihydroxy-2'-oxopentyl)-amino-4-oxopyrimidine. Reaction R05048 (PputGB1_1401, PputGB1_5412), as in step 3 of reaction sequence 21.
4. 2,5-Diamino-6-(5'-triphosphoryl-3',4'-trihydroxy-2'-oxopentyl)-amino-4-oxopyrimidine <=> 7,8-Dihydroneopterin 3'-triphosphate. Reaction R04639 (PputGB1_1401, PputGB1_5412), as in step 4 of reaction sequence 21.
5. 7,8-Dihydroneopterin 3'-triphosphate <=> Dihydroneopterin phosphate. Reaction R04638. No gene is listed for this step.
6. Dihydroneopterin phosphate <=> 7,8-Dihydroneopterin. Reaction R04621. No gene is listed for this step.
7. 7,8-Dihydroneopterin <=> 6-(Hydroxymethyl)-7,8-dihydropterin. 7,8-Dihydroneopterin <=> Glycolaldehyde + 6-(Hydroxymethyl)-7,8-dihydropterin (R03504, EC 4.1.2.25). Catalysed by 7,8-dihydroneopterin aldolase/epimerase/oxygenase: PputGB1_0423.
8. 6-(Hydroxymethyl)-7,8-dihydropterin <=> 6-Hydroxymethyl-7,8-dihydropterin diphosphate. ATP + 6-(Hydroxymethyl)-7,8-dihydropterin <=> AMP + 6-Hydroxymethyl-7,8-dihydropterin diphosphate (R03503, EC 2.7.6.3). Catalysed by 2-amino-4-hydroxy-6-hydroxymethyldihydropteridine diphosphokinase: PputGB1_0424, PputGB1_4697.
9. From the product of step 7: 6-(Hydroxymethyl)-7,8-dihydropterin <=> Dihydropteroate. 6-(Hydroxymethyl)-7,8-dihydropterin + 4-Aminobenzoate <=> Dihydropteroate + H2O (R03066, EC 2.5.1.15). Catalysed by dihydropteroate synthase: PputGB1_4718.
10. From the product of step 8: 6-Hydroxymethyl-7,8-dihydropterin diphosphate <=> Dihydropteroate. 6-Hydroxymethyl-7,8-dihydropterin diphosphate + 4-Aminobenzoate <=> Diphosphate + Dihydropteroate (R03067, EC 2.5.1.15). Catalysed by dihydropteroate synthase: PputGB1_4718.
11. Dihydropteroate <=> Dihydrofolate. ATP + Dihydropteroate + L-Glutamate <=> ADP + Orthophosphate + Dihydrofolate (R02237, EC 6.3.2.12, 6.3.2.17). Catalysed by dihydrofolate synthase / folylpolyglutamate synthase: PputGB1_1531.
12. Dihydrofolate <=> Tetrahydrofolate. Tetrahydrofolate + NAD+ <=> Dihydrofolate + NADH + H+ (R00936, EC 1.5.1.3). Catalysed by dihydrofolate reductase: PputGB1_5184; dihydromonapterin reductase / dihydrofolate reductase: PputGB1_4617. Alternatively: Tetrahydrofolate + NADP+ <=> Dihydrofolate + NADPH + H+ (R00939, EC 1.5.1.3). Catalysed by dihydrofolate reductase: PputGB1_5184; dihydromonapterin reductase / dihydrofolate reductase: PputGB1_4617.

## Reaction sequence 77
1. Uroporphyrinogen III <=> Precorrin 2. Reaction R03194 (PputGB1_3604, PputGB1_1601, PputGB1_0213), as in step 6 of reaction sequence 20.
2. Precorrin 2 <=> Precorrin 3A. S-Adenosyl-L-methionine + Precorrin 2 <=> S-Adenosyl-L-homocysteine + Precorrin 3A + H+ (R03948, EC 2.1.1.130). Catalysed by precorrin-2/cobalt-factor-2 C20-methyltransferase: PputGB1_4883.
3. Precorrin 3A <=> Precorrin 3B. Precorrin 3A + Oxygen + NADH + H+ <=> Precorrin 3B + NAD+ + H2O (R05217, EC 1.14.13.83). Catalysed by precorrin-3B synthase: PputGB1_4885.
4. Precorrin 3B <=> Precorrin 4. S-Adenosyl-L-methionine + Precorrin 3B <=> S-Adenosyl-L-homocysteine + Precorrin 4 (R05180, EC 2.1.1.131). Catalysed by cobalt-precorrin 5A hydrolase / cobalt-factor III methyltransferase / precorrin-3B C17-methyltransferase: PputGB1_4882.
5. Precorrin 4 <=> Precorrin 5. S-Adenosyl-L-methionine + Precorrin 4 <=> S-Adenosyl-L-homocysteine + Precorrin 5 (R05181, EC 2.1.1.133). Catalysed by precorrin-4/cobalt-precorrin-4 C11-methyltransferase: PputGB1_2530.
6. Precorrin 5 <=> Precorrin 6X. Precorrin 6X + Acetate + S-Adenosyl-L-homocysteine <=> Precorrin 5 + S-Adenosyl-L-methionine + H2O (R05219, EC 2.1.1.152). Catalysed by precorrin-6A synthase: PputGB1_2140.
7. Precorrin 6X <=> Precorrin 6Y. Precorrin 6Y + NADP+ <=> Precorrin 6X + NADPH + H+ (R05150, EC 1.3.1.54). Catalysed by precorrin-6A/cobalt-precorrin-6A reductase: PputGB1_4888.
8. Precorrin 6Y <=> Precorrin 8X. 2 S-Adenosyl-L-methionine + Precorrin 6Y <=> 2 S-Adenosyl-L-homocysteine + Precorrin 8X + CO2 (R05149, EC 2.1.1.132). Catalysed by precorrin-6B C5,15-methyltransferase / cobalt-precorrin-6B C5,C15-methyltransferase: PputGB1_4886.
9. Precorrin 8X <=> Hydrogenobyrinate (R05177, EC 5.4.99.61). Catalysed by precorrin-8X/cobalt-precorrin-8 methylmutase: PputGB1_4884.
10. Hydrogenobyrinate <=> Hydrogenobyrinate a,c diamide. Hydrogenobyrinate + 2 L-Glutamine + 2 ATP + 2 H2O <=> Hydrogenobyrinate a,c diamide + 2 Orthophosphate + 2 L-Glutamate + 2 ADP (R05224, EC 6.3.5.9). Catalysed by cobyrinic acid a,c-diamide synthase: PputGB1_1272.
11. Hydrogenobyrinate a,c diamide <=> Cob(II)yrinate a,c diamide. Hydrogenobyrinate a,c diamide + Cobalt ion + ATP + H2O <=> Cob(II)yrinate a,c diamide + Orthophosphate + ADP + H+ (R05227, EC 6.6.1.2). Catalysed by cobaltochelatase CobN: PputGB1_2422.

## Reaction sequence 78 (genes listed for only part of it)
1. Acetyl-CoA <=> Pyruvate. Reaction R01196 or R10866. No gene is listed for this step.
2. Pyruvate <=> Phosphoenolpyruvate. ATP + Pyruvate + H2O <=> AMP + Phosphoenolpyruvate + Orthophosphate (R00199, EC 2.7.9.2). Catalysed by pyruvate, water dikinase: PputGB1_1593.
3. Phosphoenolpyruvate <=> Oxaloacetate. Orthophosphate + Oxaloacetate <=> H2O + Phosphoenolpyruvate + CO2 (R00345, EC 4.1.1.31). Catalysed by phosphoenolpyruvate carboxylase: PputGB1_1110.
- Alternative to steps 2-3: Pyruvate <=> Oxaloacetate. ATP + Pyruvate + HCO3- <=> ADP + Orthophosphate + Oxaloacetate (R00344, EC 6.4.1.1). Catalysed by pyruvate carboxylase subunit A: PputGB1_5396; pyruvate carboxylase subunit B: PputGB1_5395.
4. Oxaloacetate <=> (S)-Malate. Reaction R00342 (PputGB1_0697), as in step 10 of reaction sequence 3.
5. (S)-Malate <=> Fumarate. Reaction R01082 (PputGB1_4454, PputGB1_0951, PputGB1_1346), as in step 9 of reaction sequence 3.
6. Fumarate <=> Succinate. Reaction R02164 (PputGB1_3762, PputGB1_3761, PputGB1_3764, PputGB1_3763), as in step 8 of reaction sequence 3.
7. Succinate <=> Succinyl-CoA. Reaction R00405 (PputGB1_3756, PputGB1_3757), as in step 7 of reaction sequence 3.
8. Succinyl-CoA <=> 2-Oxoglutarate. Reaction R01197. No gene is listed for this step.
9. 2-Oxoglutarate <=> Isocitrate. Reaction R00267 (PputGB1_3616, PputGB1_3617), as in step 3 of reaction sequence 3.
10. Isocitrate <=> cis-Aconitate. Reaction R01900 (PputGB1_1654, PputGB1_1940), as in step 2 of reaction sequence 3.
11. cis-Aconitate <=> Citrate. Reaction R01325 (PputGB1_1654, PputGB1_1940), as in step 2 of reaction sequence 3.
12. Citrate <=> (3S)-Citryl-CoA. Reaction R01322. No gene is listed for this step.
13. (3S)-Citryl-CoA <=> Oxaloacetate + Acetyl-CoA. Reaction R00354. No gene is listed for this step.

## Reaction sequence 79 (genes listed for only part of it)
1. UDP-N-acetyl-alpha-D-glucosamine <=> UDP-3-O-(3-hydroxytetradecanoyl)-N-acetylglucosamine. (3R)-3-Hydroxytetradecanoyl-[acyl-carrier protein] + UDP-N-acetyl-alpha-D-glucosamine <=> Acyl-carrier protein + UDP-3-O-(3-hydroxytetradecanoyl)-N-acetylglucosamine (R04567, EC 2.3.1.129). Catalysed by UDP-N-acetylglucosamine acyltransferase: PputGB1_1158.
2. UDP-3-O-(3-hydroxytetradecanoyl)-N-acetylglucosamine <=> UDP-3-O-(3-hydroxytetradecanoyl)-D-glucosamine. UDP-3-O-(3-hydroxytetradecanoyl)-N-acetylglucosamine + H2O <=> UDP-3-O-(3-hydroxytetradecanoyl)-D-glucosamine + Acetate (R04587, EC 3.5.1.108). Catalysed by UDP-3-O-[3-hydroxymyristoyl] N-acetylglucosamine deacetylase: PputGB1_4506.
3. UDP-3-O-(3-hydroxytetradecanoyl)-D-glucosamine <=> UDP-2,3-bis(3-hydroxytetradecanoyl)glucosamine. UDP-3-O-(3-hydroxytetradecanoyl)-D-glucosamine + (3R)-3-Hydroxytetradecanoyl-[acyl-carrier protein] <=> UDP-2,3-bis(3-hydroxytetradecanoyl)glucosamine + Acyl-carrier protein (R04550, EC 2.3.1.191). Catalysed by UDP-3-O-[3-hydroxymyristoyl] glucosamine N-acyltransferase: PputGB1_1156.
4. UDP-2,3-bis(3-hydroxytetradecanoyl)glucosamine <=> Lipid X. UDP-2,3-bis(3-hydroxytetradecanoyl)glucosamine + H2O <=> UMP + Lipid X (R04549, EC 3.6.1.54). Catalysed by UDP-2,3-diacylglucosamine hydrolase: PputGB1_2881.
5. UDP-2,3-bis(3-hydroxytetradecanoyl)glucosamine + Lipid X <=> Lipid A disaccharide. UDP-2,3-bis(3-hydroxytetradecanoyl)glucosamine + Lipid X <=> UDP + Lipid A disaccharide (R04606, EC 2.4.1.182). Catalysed by lipid-A-disaccharide synthase: PputGB1_1159.
6. Lipid A disaccharide <=> 2,3,2'3'-Tetrakis(3-hydroxytetradecanoyl)-D-glucosaminyl-1,6-beta-D-glucosamine 1,4'-bisphosphate. ATP + Lipid A disaccharide <=> ADP + 2,3,2'3'-Tetrakis(3-hydroxytetradecanoyl)-D-glucosaminyl-1,6-beta-D-glucosamine 1,4'-bisphosphate (R04657, EC 2.7.1.130). Catalysed by tetraacyldisaccharide 4'-kinase: PputGB1_1476.
7. 2,3,2'3'-Tetrakis(3-hydroxytetradecanoyl)-D-glucosaminyl-1,6-beta-D-glucosamine 1,4'-bisphosphate <=> 3-Deoxy-D-manno-octulosonyl-lipid IV(A). 2,3,2'3'-Tetrakis(3-hydroxytetradecanoyl)-D-glucosaminyl-1,6-beta-D-glucosamine 1,4'-bisphosphate + CMP-3-deoxy-D-manno-octulosonate <=> 3-Deoxy-D-manno-octulosonyl-lipid IV(A) + CMP (R04658, EC 2.4.99.12). Catalysed by 3-deoxy-D-manno-octulosonic-acid transferase: PputGB1_4977.
8. 3-Deoxy-D-manno-octulosonyl-lipid IV(A) <=> KDO2-lipid IVA. 3-Deoxy-D-manno-octulosonyl-lipid IV(A) + CMP-3-deoxy-D-manno-octulosonate <=> KDO2-lipid IVA + CMP (R05074, EC 2.4.99.13). Catalysed by 3-deoxy-D-manno-octulosonic-acid transferase: PputGB1_4977.
9. KDO2-lipid IVA <=> Lauroyl-KDO2-lipid IV(A). Dodecanoyl-[acyl-carrier protein] + KDO2-lipid IVA <=> Lauroyl-KDO2-lipid IV(A) + Acyl-carrier protein (R05146, EC 2.3.1.241). Catalysed by Kdo2-lipid IVA lauroyltransferase/acyltransferase: PputGB1_0079, PputGB1_1327.
10. Lauroyl-KDO2-lipid IV(A) <=> KDO2-lipid A. Reaction R05075. No gene is listed for this step.

## Reaction sequence 80 (genes listed for only part of it)
1. L-Aspartate <=> 4-Phospho-L-aspartate. Reaction R00480 (PputGB1_3978), as in step 1 of reaction sequence 10.
2. 4-Phospho-L-aspartate <=> L-Aspartate 4-semialdehyde. Reaction R02291 (PputGB1_1520), as in step 2 of reaction sequence 10.
3. L-Aspartate 4-semialdehyde <=> L-Homoserine. Reaction R01773 (PputGB1_1075), as in step 3 of reaction sequence 30. Alternatively: Reaction R01775 (PputGB1_1075), as in step 3 of reaction sequence 30.
4. L-Homoserine <=> O-Succinyl-L-homoserine. Succinyl-CoA + L-Homoserine <=> CoA + O-Succinyl-L-homoserine (R01777, EC 2.3.1.46). Catalysed by homoserine O-acetyltransferase/O-succinyltransferase: PputGB1_5147.
5. O-Succinyl-L-homoserine <=> L-Cystathionine. Reaction R03260. No gene is listed for this step.
6. From the product of step 3: L-Homoserine <=> O-Phospho-L-homoserine. Reaction R01771 (PputGB1_0136), as in step 4 of reaction sequence 30.
7. O-Phospho-L-homoserine <=> L-Cystathionine. Reaction R13363. No gene is listed for this step.
8. L-Cystathionine <=> L-Homocysteine. L-Cystathionine + H2O <=> L-Homocysteine + Ammonia + Pyruvate (R01286, EC 4.4.1.13). Catalysed by cysteine-S-conjugate beta-lyase: PputGB1_3161.
9. L-Homocysteine <=> L-Methionine. 5-Methyltetrahydrofolate + L-Homocysteine <=> Tetrahydrofolate + L-Methionine (R00946, EC 2.1.1.13). Catalysed by 5-methyltetrahydrofolate--homocysteine methyltransferase: PputGB1_1982. Alternatively: 5-Methyltetrahydropteroyltri-L-glutamate + L-Homocysteine <=> Tetrahydropteroyltri-L-glutamate + L-Methionine (R04405, EC 2.1.1.14). Catalysed by 5-methyltetrahydropteroyltriglutamate--homocysteine methyltransferase: PputGB1_3090, PputGB1_4631.

## Reaction sequence 81
1. Phenylacetic acid <=> Phenylacetyl-CoA. ATP + Phenylacetic acid + CoA <=> AMP + Diphosphate + Phenylacetyl-CoA (R02539, EC 6.2.1.30). Catalysed by phenylacetate-CoA ligase: PputGB1_2617.
2. Phenylacetyl-CoA <=> 2-(1,2-Epoxy-1,2-dihydrophenyl)acetyl-CoA. Phenylacetyl-CoA + Oxygen + NADPH + H+ <=> 2-(1,2-Epoxy-1,2-dihydrophenyl)acetyl-CoA + H2O + NADP+ (R09838, EC 1.14.13.149). Catalysed by ring-1,2-phenylacetyl-CoA epoxidase subunit PaaA: PputGB1_2618; ring-1,2-phenylacetyl-CoA epoxidase subunit PaaB: PputGB1_2619; ring-1,2-phenylacetyl-CoA epoxidase subunit PaaC: PputGB1_2620; ring-1,2-phenylacetyl-CoA epoxidase subunit PaaD: PputGB1_2621; ring-1,2-phenylacetyl-CoA epoxidase subunit PaaE: PputGB1_2622.
3. 2-(1,2-Epoxy-1,2-dihydrophenyl)acetyl-CoA <=> 2-Oxepin-2(3H)-ylideneacetyl-CoA (R09837, EC 5.3.3.18). Catalysed by 2-(1,2-epoxy-1,2-dihydrophenyl)acetyl-CoA isomerase: PputGB1_2180, PputGB1_2613.
4. 2-Oxepin-2(3H)-ylideneacetyl-CoA <=> 3-Oxo-5,6-dehydrosuberyl-CoA semialdehyde. 2-Oxepin-2(3H)-ylideneacetyl-CoA + H2O <=> 3-Oxo-5,6-dehydrosuberyl-CoA semialdehyde (R09836, EC 3.3.2.12). Catalysed by oxepin-CoA hydrolase / 3-oxo-5,6-dehydrosuberyl-CoA semialdehyde dehydrogenase: PputGB1_2626.
5. 3-Oxo-5,6-dehydrosuberyl-CoA semialdehyde <=> 3-Oxo-5,6-dehydrosuberyl-CoA. 3-Oxo-5,6-dehydrosuberyl-CoA semialdehyde + NADP+ + H2O <=> 3-Oxo-5,6-dehydrosuberyl-CoA + NADPH + H+ (R09820, EC 1.2.1.91). Catalysed by oxepin-CoA hydrolase / 3-oxo-5,6-dehydrosuberyl-CoA semialdehyde dehydrogenase: PputGB1_2626.
6. 3-Oxo-5,6-dehydrosuberyl-CoA <=> 5-Carboxy-2-pentenoyl-CoA. 3-Oxo-5,6-dehydrosuberyl-CoA + CoA <=> 5-Carboxy-2-pentenoyl-CoA + Acetyl-CoA (R09839, EC 2.3.1.223). Catalysed by 2-(1,2-epoxy-1,2-dihydrophenyl)acetyl-CoA isomerase: PputGB1_2180, PputGB1_2613.
7. 5-Carboxy-2-pentenoyl-CoA <=> (3S)-3-Hydroxyadipyl-CoA. 5-Carboxy-2-pentenoyl-CoA + H2O <=> (3S)-3-Hydroxyadipyl-CoA (R06942, EC 4.2.1.17). Catalysed by enoyl-CoA hydratase: PputGB1_1843, PputGB1_2612; 3-hydroxyacyl-CoA dehydrogenase / enoyl-CoA hydratase / 3-hydroxybutyryl-CoA epimerase / enoyl-CoA isomerase: PputGB1_1676.
8. (3S)-3-Hydroxyadipyl-CoA <=> 3-Oxoadipyl-CoA. (3S)-3-Hydroxyadipyl-CoA + NAD+ <=> 3-Oxoadipyl-CoA + NADH + H+ (R06941, EC 1.1.1.157, 1.1.1.35). Catalysed by 3-hydroxybutyryl-CoA dehydrogenase: PputGB1_2148, PputGB1_2614; 3-hydroxyacyl-CoA dehydrogenase / enoyl-CoA hydratase / 3-hydroxybutyryl-CoA epimerase / enoyl-CoA isomerase: PputGB1_1676.
9. 3-Oxoadipyl-CoA <=> Succinyl-CoA. Succinyl-CoA + Acetyl-CoA <=> CoA + 3-Oxoadipyl-CoA (R00829, EC 2.3.1.16). Catalysed by acetyl-CoA acyltransferase: PputGB1_1677.

## Reaction sequence 82 (genes listed for only part of it)
1. D-Glyceraldehyde 3-phosphate + Pyruvate <=> 1-Deoxy-D-xylulose 5-phosphate. Pyruvate + D-Glyceraldehyde 3-phosphate <=> 1-Deoxy-D-xylulose 5-phosphate + CO2 (R05636, EC 2.2.1.7). Catalysed by 1-deoxy-D-xylulose-5-phosphate synthase: PputGB1_0572.
2. 1-Deoxy-D-xylulose 5-phosphate <=> 2-C-Methyl-D-erythritol 4-phosphate. 2-C-Methyl-D-erythritol 4-phosphate + NADP+ <=> 1-Deoxy-D-xylulose 5-phosphate + NADPH + H+ (R05688, EC 1.1.1.267). Catalysed by 1-deoxy-D-xylulose-5-phosphate reductoisomerase: PputGB1_1152.
3. 2-C-Methyl-D-erythritol 4-phosphate <=> 4-(Cytidine 5'-diphospho)-2-C-methyl-D-erythritol. 2-C-Methyl-D-erythritol 4-phosphate + CTP <=> 4-(Cytidine 5'-diphospho)-2-C-methyl-D-erythritol + Diphosphate (R05633, EC 2.7.7.60). Catalysed by 2-C-methyl-D-erythritol 4-phosphate cytidylyltransferase: PputGB1_1168.
4. 4-(Cytidine 5'-diphospho)-2-C-methyl-D-erythritol <=> 2-Phospho-4-(cytidine 5'-diphospho)-2-C-methyl-D-erythritol. 4-(Cytidine 5'-diphospho)-2-C-methyl-D-erythritol + ATP <=> 2-Phospho-4-(cytidine 5'-diphospho)-2-C-methyl-D-erythritol + ADP (R05634, EC 2.7.1.148). Catalysed by 4-diphosphocytidyl-2-C-methyl-D-erythritol kinase: PputGB1_0767.
5. 2-Phospho-4-(cytidine 5'-diphospho)-2-C-methyl-D-erythritol <=> 2-C-Methyl-D-erythritol 2,4-cyclodiphosphate. 2-Phospho-4-(cytidine 5'-diphospho)-2-C-methyl-D-erythritol <=> 2-C-Methyl-D-erythritol 2,4-cyclodiphosphate + CMP (R05637, EC 4.6.1.12). Catalysed by 2-C-methyl-D-erythritol 2,4-cyclodiphosphate synthase: PputGB1_1172.
6. 2-C-Methyl-D-erythritol 2,4-cyclodiphosphate <=> 1-Hydroxy-2-methyl-2-butenyl 4-diphosphate. 2-C-Methyl-D-erythritol 2,4-cyclodiphosphate + 2 Reduced ferredoxin <=> 1-Hydroxy-2-methyl-2-butenyl 4-diphosphate + H2O + 2 Oxidized ferredoxin (R08689, EC 1.17.7.1). Catalysed by (E)-4-hydroxy-3-methylbut-2-enyl-diphosphate synthase: PputGB1_0896. Alternatively: 1-Hydroxy-2-methyl-2-butenyl 4-diphosphate + H2O + Oxidized flavodoxin <=> 2-C-Methyl-D-erythritol 2,4-cyclodiphosphate + Reduced flavodoxin (R10859, EC 1.17.7.3). Catalysed by (E)-4-hydroxy-3-methylbut-2-enyl-diphosphate synthase: PputGB1_0896.
7. 1-Hydroxy-2-methyl-2-butenyl 4-diphosphate <=> Isopentenyl diphosphate. 1-Hydroxy-2-methyl-2-butenyl 4-diphosphate + 2 Reduced ferredoxin + 2 H+ <=> Isopentenyl diphosphate + 2 Oxidized ferredoxin + H2O (R05884, EC 1.17.7.4). Catalysed by 4-hydroxy-3-methylbut-2-en-1-yl diphosphate reductase: PputGB1_0652.
8. Isopentenyl diphosphate <=> Dimethylallyl diphosphate. Reaction R01123. No gene is listed for this step.

## Reaction sequence 83 (genes listed for only part of it)
1. Malonyl-[acyl-carrier protein] <=> Malonyl-[acp] methyl ester. S-Adenosyl-L-methionine + Malonyl-[acyl-carrier protein] <=> S-Adenosyl-L-homocysteine + Malonyl-[acp] methyl ester (R09543, EC 2.1.1.197). Catalysed by malonyl-CoA O-methyltransferase: PputGB1_0395.
2. Malonyl-[acp] methyl ester <=> 3-Ketoglutaryl-[acp] methyl ester. Malonyl-[acp] methyl ester + Malonyl-[acyl-carrier protein] <=> 3-Ketoglutaryl-[acp] methyl ester + CO2 + Acyl-carrier protein (R10115, EC 2.3.1.179, 2.3.1.41). Catalysed by 3-oxoacyl-[acyl-carrier-protein] synthase I: PputGB1_3746; 3-oxoacyl-[acyl-carrier-protein] synthase II: PputGB1_1492.
3. 3-Ketoglutaryl-[acp] methyl ester <=> 3-Hydroxyglutaryl-[acp] methyl ester. 3-Ketoglutaryl-[acp] methyl ester + NADPH + H+ <=> 3-Hydroxyglutaryl-[acp] methyl ester + NADP+ (R10116, EC 1.1.1.100). Catalysed by 3-oxoacyl-[acyl-carrier protein] reductase: PputGB1_0626, PputGB1_1428, PputGB1_1490, PputGB1_1794, PputGB1_2024, PputGB1_2211.
4. 3-Hydroxyglutaryl-[acp] methyl ester <=> Enoylglutaryl-[acp] methyl ester. 3-Hydroxyglutaryl-[acp] methyl ester <=> Enoylglutaryl-[acp] methyl ester + H2O (R10117, EC 4.2.1.59). Catalysed by 3-hydroxyacyl-[acyl-carrier-protein] dehydratase: PputGB1_1157.
5. Enoylglutaryl-[acp] methyl ester <=> Glutaryl-[acp] methyl ester. Reaction R10118. No gene is listed for this step.
6. Glutaryl-[acp] methyl ester <=> 3-Ketopimeloyl-[acp] methyl ester. Glutaryl-[acp] methyl ester + Malonyl-[acyl-carrier protein] <=> 3-Ketopimeloyl-[acp] methyl ester + CO2 + Acyl-carrier protein (R10119, EC 2.3.1.179, 2.3.1.41). Catalysed by 3-oxoacyl-[acyl-carrier-protein] synthase I: PputGB1_3746; 3-oxoacyl-[acyl-carrier-protein] synthase II: PputGB1_1492.
7. 3-Ketopimeloyl-[acp] methyl ester <=> 3-Hydroxypimeloyl-[acp] methyl ester. 3-Ketopimeloyl-[acp] methyl ester + NADPH + H+ <=> 3-Hydroxypimeloyl-[acp] methyl ester + NADP+ (R10120, EC 1.1.1.100). Catalysed by 3-oxoacyl-[acyl-carrier protein] reductase: PputGB1_0626, PputGB1_1428, PputGB1_1490, PputGB1_1794, PputGB1_2024, PputGB1_2211.
8. 3-Hydroxypimeloyl-[acp] methyl ester <=> Enoylpimeloyl-[acp] methyl ester. 3-Hydroxypimeloyl-[acp] methyl ester <=> Enoylpimeloyl-[acp] methyl ester + H2O (R10121, EC 4.2.1.59). Catalysed by 3-hydroxyacyl-[acyl-carrier-protein] dehydratase: PputGB1_1157.
9. Enoylpimeloyl-[acp] methyl ester <=> Pimeloyl-[acyl-carrier protein] methyl ester. Reaction R10122. No gene is listed for this step.
10. Pimeloyl-[acyl-carrier protein] methyl ester <=> Pimeloyl-[acyl-carrier protein]. Pimeloyl-[acyl-carrier protein] methyl ester + H2O <=> Pimeloyl-[acyl-carrier protein] + Methanol (R09725, EC 3.1.1.85). Catalysed by pimeloyl-[acyl-carrier protein] methyl ester esterase: PputGB1_0394.

## Reaction sequence 84
1. L-Glutamine <=> Carbamoyl phosphate. 2 ATP + L-Glutamine + HCO3- + H2O <=> 2 ADP + Orthophosphate + L-Glutamate + Carbamoyl phosphate (R00575, EC 6.3.5.5). Catalysed by carbamoyl-phosphate synthase large subunit: PputGB1_4724; carbamoyl-phosphate synthase small subunit: PputGB1_4725.
2. Carbamoyl phosphate <=> N-Carbamoyl-L-aspartate. Carbamoyl phosphate + L-Aspartate <=> Orthophosphate + N-Carbamoyl-L-aspartate (R01397, EC 2.1.3.2). Catalysed by aspartate carbamoyltransferase catalytic subunit: PputGB1_5048.
3. N-Carbamoyl-L-aspartate <=> (S)-Dihydroorotate. (S)-Dihydroorotate + H2O <=> N-Carbamoyl-L-aspartate (R01993, EC 3.5.2.3). Catalysed by dihydroorotase: PputGB1_1767, PputGB1_4326, PputGB1_5049.
4. (S)-Dihydroorotate <=> Orotate. (S)-Dihydroorotate + Quinone <=> Orotate + Hydroquinone (R01868, EC 1.3.5.2). Catalysed by dihydroorotate dehydrogenase: PputGB1_1606. Alternatively: (S)-Dihydroorotate + NAD+ <=> Orotate + H+ + NADH (R01869, EC 1.3.1.14). Catalysed by dihydroorotate dehydrogenase electron transfer subunit: PputGB1_1770; dihydroorotate dehydrogenase (NAD+) catalytic subunit: PputGB1_1769.
5. Orotate + 5-Phospho-alpha-D-ribose 1-diphosphate <=> Orotidine 5'-phosphate. Orotidine 5'-phosphate + Diphosphate <=> Orotate + 5-Phospho-alpha-D-ribose 1-diphosphate (R01870, EC 2.4.2.10). Catalysed by orotate phosphoribosyltransferase: PputGB1_5340.
6. Orotidine 5'-phosphate <=> UMP. Orotidine 5'-phosphate <=> UMP + CO2 (R00965, EC 4.1.1.23). Catalysed by orotidine-5'-phosphate decarboxylase: PputGB1_1394.

## Reaction sequence 85 (genes listed for only part of it)
1. L-Methionine <=> S-Adenosyl-L-methionine. Orthophosphate + Diphosphate + S-Adenosyl-L-methionine <=> ATP + L-Methionine + H2O (R00177, EC 2.5.1.6). Catalysed by S-adenosylmethionine synthetase: PputGB1_5016.
2. S-Adenosyl-L-methionine <=> S-Adenosylmethioninamine. Reaction R00178. No gene is listed for this step.
3. S-Adenosylmethioninamine <=> 5'-Methylthioadenosine. S-Adenosylmethioninamine + Putrescine <=> 5'-Methylthioadenosine + Spermidine (R01920, EC 2.5.1.16). Catalysed by spermidine synthase: PputGB1_3050.
4. 5'-Methylthioadenosine <=> 5-Methylthio-D-ribose. 5'-Methylthioadenosine + H2O <=> Adenine + 5-Methylthio-D-ribose (R01401, EC 3.2.2.9). Catalysed by adenosylhomocysteine nucleosidase: PputGB1_2641.
5. 5-Methylthio-D-ribose <=> S-Methyl-5-thio-D-ribose 1-phosphate. Reaction R04143. No gene is listed for this step.
- Alternative to steps 4-5: 5'-Methylthioadenosine <=> S-Methyl-5-thio-D-ribose 1-phosphate. 5'-Methylthioadenosine + Orthophosphate <=> Adenine + S-Methyl-5-thio-D-ribose 1-phosphate (R01402, EC 2.4.2.28). Catalysed by purine-nucleoside/S-methyl-5'-thioadenosine phosphorylase / adenosine deaminase: PputGB1_0670.
6. S-Methyl-5-thio-D-ribose 1-phosphate <=> S-Methyl-5-thio-D-ribulose 1-phosphate (R04420, EC 5.3.1.23). Catalysed by methylthioribose-1-phosphate isomerase: PputGB1_1357.
7. S-Methyl-5-thio-D-ribulose 1-phosphate <=> 2,3-Diketo-5-methylthiopentyl-1-phosphate. Reaction R07392. No gene is listed for this step.
8. 2,3-Diketo-5-methylthiopentyl-1-phosphate <=> 2-Hydroxy-3-keto-5-methylthiopentenyl-1-phosphate. Reaction R07393. No gene is listed for this step.
9. 2-Hydroxy-3-keto-5-methylthiopentenyl-1-phosphate <=> 1,2-Dihydroxy-5-(methylthio)pent-1-en-3-one. Reaction R07394. No gene is listed for this step.
10. 1,2-Dihydroxy-5-(methylthio)pent-1-en-3-one <=> 4-Methylthio-2-oxobutanoic acid. 1,2-Dihydroxy-5-(methylthio)pent-1-en-3-one + Oxygen <=> 4-Methylthio-2-oxobutanoic acid + Formate (R07364, EC 1.13.11.54). Catalysed by 1,2-dihydroxy-3-keto-5-methylthiopentene dioxygenase: PputGB1_1410.
11. 4-Methylthio-2-oxobutanoic acid <=> L-Methionine. 4-Methylthio-2-oxobutanoic acid + L-Glutamate <=> L-Methionine + 2-Oxoglutarate (R07396, EC 2.6.1.57). Catalysed by aromatic-amino-acid transaminase: PputGB1_1504, PputGB1_2326.

## Reaction sequence 86 (genes listed for only part of it)
1. Sulfur-carrier protein <=> Adenylyl-[sulfur-carrier protein]. Reaction R07459. No gene is listed for this step.
2. Adenylyl-[sulfur-carrier protein] <=> Thiocarboxy-[sulfur-carrier protein]. [Enzyme]-S-sulfanylcysteine + Adenylyl-[sulfur-carrier protein] + Reduced acceptor <=> AMP + Thiocarboxy-[sulfur-carrier protein] + [Enzyme]-cysteine + Acceptor (R07461, EC 2.8.1.4). Catalysed by tRNA uracil 4-sulfurtransferase: PputGB1_5097.
3. New starting compound: Glycine <=> Iminoglycine. Glycine + Oxygen <=> Iminoglycine + Hydrogen peroxide (R07463, EC 1.4.3.19). Catalysed by glycine oxidase: PputGB1_0658.
4. 1-Deoxy-D-xylulose 5-phosphate + Iminoglycine + Thiocarboxy-[sulfur-carrier protein] <=> 2-[(2R,5Z)-2-Carboxy-4-methylthiazol-5(2H)-ylidene]ethyl phosphate. 1-Deoxy-D-xylulose 5-phosphate + Iminoglycine + Thiocarboxy-[sulfur-carrier protein] <=> 2-[(2R,5Z)-2-Carboxy-4-methylthiazol-5(2H)-ylidene]ethyl phosphate + Sulfur-carrier protein + 2 H2O (R10247, EC 2.8.1.10). Catalysed by thiazole synthase: PputGB1_5154.
5. 2-[(2R,5Z)-2-Carboxy-4-methylthiazol-5(2H)-ylidene]ethyl phosphate <=> 2-(2-Carboxy-4-methylthiazol-5-yl)ethyl phosphate. Reaction R09977. No gene is listed for this step.

Name of this pathway: Metabolic pathways - Pseudomonas putida GB-1
KEGG pathway ppg01100
